# De Novo Triacylglycerol Biosynthesis TG(18:1(11Z)/20:5(5Z,8Z,11Z,14Z,17Z)/20:5(5Z,8Z,11Z,14Z,17Z)) (SMP0022098, PW022973)

Organism: Homo sapiens
Category: Metabolic

## Reactions
1. NADH + Dihydroxyacetone phosphate + Hydrogen Ion => NAD + Glycerol 3-phosphate; catalyst: Glycerol-3-phosphate dehydrogenase [NAD(+)], cytoplasmic (GPD1)
2. Glycerol 3-phosphate + cis-Vaccenoyl-CoA => Coenzyme A + LPA(18:1(11Z)/0:0); catalyst: Glycerol-3-phosphate acyltransferase 1, mitochondrial (GPAM)
3. Eicosapentaenoyl-CoA + LPA(18:1(11Z)/0:0) => Coenzyme A + PA(18:1(11Z)/20:5(5Z,8Z,11Z,14Z,17Z)); catalyst: 1-acyl-sn-glycerol-3-phosphate acyltransferase alpha (AGPAT1)
4. Water + PA(18:1(11Z)/20:5(5Z,8Z,11Z,14Z,17Z)) => DG(18:1(11Z)/20:5(5Z,8Z,11Z,14Z,17Z)/0:0) + Phosphate; catalyst: Phosphatidate phosphatase LPIN1 (LPIN1)
5. Eicosapentaenoyl-CoA + DG(18:1(11Z)/20:5(5Z,8Z,11Z,14Z,17Z)/0:0) => Coenzyme A + TG(18:1(11Z)/20:5(5Z,8Z,11Z,14Z,17Z)/20:5(5Z,8Z,11Z,14Z,17Z)); catalyst: Diacylglycerol O-acyltransferase 1 (DGAT1)

## Linked pathways
Glycolysis via Dihydroxyacetone phosphate

## Proteins
Glycerol-3-phosphate acyltransferase 1, mitochondrial (GPAM, Q9HCL2); Glycerol-3-phosphate dehydrogenase [NAD(+)], cytoplasmic (GPD1, P21695); 1-acyl-sn-glycerol-3-phosphate acyltransferase alpha (AGPAT1, Q99943); Diacylglycerol O-acyltransferase 1 (DGAT1, O75907); Phosphatidate phosphatase LPIN1 (LPIN1, Q14693)

## Metabolites
Coenzyme A; DG(18:1(11Z)/20:5(5Z,8Z,11Z,14Z,17Z)/0:0); Dihydroxyacetone phosphate; Eicosapentaenoyl-CoA; Glycerol 3-phosphate; Hydrogen Ion; LPA(18:1(11Z)/0:0); NAD; NADH; PA(18:1(11Z)/20:5(5Z,8Z,11Z,14Z,17Z)); Phosphate; TG(18:1(11Z)/20:5(5Z,8Z,11Z,14Z,17Z)/20:5(5Z,8Z,11Z,14Z,17Z)); Water; cis-Vaccenoyl-CoA

## Summary
A triglyceride (TG, triacylglycerol, TAG, or triacylglyceride) is an ester derived from glycerol and three fatty acids. Triglycerides are the main constituents of body fat in humans and other animals, as well as vegetable fat. They are also present in the blood to enable the bidirectional transference of adipose fat and blood glucose from the liver, and are a major component of human skin oils. (Wikipedia) De novo biosynthesis of triglycerides is also known as the phosphatidic acid pathway, and it is mainly associated with the liver and adipose tissue. All membrane-localized enzymes are coloured dark green in the image. First, dihydroxyacetone phosphate (or glycerone phosphate) from glycolysis is used by the cytosolic enzyme glycerol-3-phosphate dehydrogenase [NAD(+)] to synthesize sn-glycerol 3-phosphate. Second, the mitochondrial outer membrane enzyme glycerol-3-phosphate acyltransferase esterifies an acyl-group to the sn-1 position of sn-glycerol 3-phosphate to form 1-acyl-sn-glycerol 3-phosphate (lysophosphatidic acid or LPA). The next three steps are localized to the endoplasmic reticulum membrane. The enzyme 1-acyl-sn-glycerol-3-phosphate acyltransferase converts LPA into phosphatidic acid (1,2-diacyl-sn-glycerol 3-phosphate) by esterifying an acyl-group to the sn-2 position of the glycerol backbone. Next, magnesium-dependent phosphatidate phosphatase catalyzes the conversion of phosphatidic acid into diacylglycerol. Last, the enzyme diacylglycerol O-acyltransferase synthesizes triacylglycerol from diacylglycerol and a fatty acyl-CoA.

## References
PMID 18238778, PMID 21873652, PMID 16214399, PMID 8944226, PMID 24549054, PMID 7772607, PMID 14702039, PMID 17974005